Pathway: Nucleotide metabolism - Paenibacillus ihbetae
KEGG pathway pib01232
Organism: Paenibacillus ihbetae (Prokaryotes > Bacteria > Bacilli > Paenibacillus)
Genes are placed on KEGG's reference pathway by orthology. The organism may not use every step.
Only part of this genome's gene assignments is listed here.
Class: Pathway map

[Deoxyribonucleotide biosynthesis, ADP/GDP/CDP/UDP => dATP/dGTP/dCTP/dUTP (module M00053, complete in this genome)]
(1) ADP => dADP. dADP + Thioredoxin disulfide + H2O <=> Thioredoxin + ADP (R02017, EC 1.17.4.1). Catalysed by ribonucleoside-diphosphate reductase alpha chain: BBD41_11445, BBD41_22730; ribonucleoside-diphosphate reductase beta chain: BBD41_11450.
(2) dADP <=> dATP. ATP + dADP <=> ADP + dATP (R01137, EC 2.7.4.6). Catalysed by nucleoside-diphosphate kinase: BBD41_04075.
(3) New starting compound: GDP => dGDP. dGDP + Thioredoxin disulfide + H2O <=> GDP + Thioredoxin (R02019, EC 1.17.4.1). Catalysed by ribonucleoside-diphosphate reductase alpha chain: BBD41_11445, BBD41_22730; ribonucleoside-diphosphate reductase beta chain: BBD41_11450.
(4) dGDP <=> dGTP. ATP + dGDP <=> ADP + dGTP (R01857, EC 2.7.4.6). Catalysed by nucleoside-diphosphate kinase: BBD41_04075.
(5) New starting compound: CDP => dCDP. dCDP + Thioredoxin disulfide + H2O <=> Thioredoxin + CDP (R02024, EC 1.17.4.1). Catalysed by ribonucleoside-diphosphate reductase alpha chain: BBD41_11445, BBD41_22730; ribonucleoside-diphosphate reductase beta chain: BBD41_11450.
(6) dCDP <=> dCTP. ATP + dCDP <=> ADP + dCTP (R02326, EC 2.7.4.6). Catalysed by nucleoside-diphosphate kinase: BBD41_04075.
(7) New starting compound: UDP <=> dUDP. dUDP + Thioredoxin disulfide + H2O <=> Thioredoxin + UDP (R02018, EC 1.17.4.1). Catalysed by ribonucleoside-diphosphate reductase alpha chain: BBD41_11445, BBD41_22730; ribonucleoside-diphosphate reductase beta chain: BBD41_11450.
(8) dUDP <=> dUTP. ATP + dUDP <=> ADP + dUTP (R02331, EC 2.7.4.6). Catalysed by nucleoside-diphosphate kinase: BBD41_04075.

[Pyrimidine deoxyribonucleotide biosynthesis, UDP => dTTP (module M00938, complete in this genome)]
(1) UDP <=> dUDP. Reaction R02018 (BBD41_11445, BBD41_22730, BBD41_11450), as in step 7 of module M00053.
(2) dUDP <=> dUTP. Reaction R02331 (BBD41_04075), as in step 8 of module M00053.
(3) dUTP => dUMP. dUTP + H2O <=> dUMP + Diphosphate (R02100, EC 3.6.1.23). Catalysed by dUTP diphosphatase: BBD41_03275, BBD41_24850.
(4) dUMP => dTMP. dUMP + 5,10-Methylenetetrahydrofolate <=> Dihydrofolate + dTMP (R02101, EC 2.1.1.45). Catalysed by thymidylate synthase: BBD41_02855.
(5) dTMP => dTDP. ATP + dTMP <=> ADP + dTDP (R02094, EC 2.7.4.9). Catalysed by dTMP kinase: BBD41_14160.
(6) dTDP <=> dTTP. ATP + dTDP <=> ADP + dTTP (R02093, EC 2.7.4.6). Catalysed by nucleoside-diphosphate kinase: BBD41_04075.

[Guanine ribonucleotide biosynthesis, IMP => GDP,GTP (module M00050, complete in this genome)]
(1) IMP => Xanthosine 5'-phosphate. IMP + NAD+ + H2O <=> Xanthosine 5'-phosphate + NADH + H+ (R01130, EC 1.1.1.205). Catalysed by IMP dehydrogenase: BBD41_13845.
(2) Xanthosine 5'-phosphate => GMP. ATP + Xanthosine 5'-phosphate + Ammonia <=> AMP + Diphosphate + GMP (R01230, EC 6.3.5.2). Catalysed by GMP synthase (glutamine-hydrolysing): BBD41_10405. Alternatively: ATP + Xanthosine 5'-phosphate + L-Glutamine + H2O <=> AMP + Diphosphate + GMP + L-Glutamate (R01231, EC 6.3.5.2). Catalysed by GMP synthase (glutamine-hydrolysing): BBD41_10405.
(3) GMP <=> GDP. ATP + GMP <=> ADP + GDP (R00332, EC 2.7.4.8). Catalysed by guanylate kinase: BBD41_05205.
(4) GDP <=> GTP. ATP + GDP <=> ADP + GTP (R00330, EC 2.7.4.6). Catalysed by nucleoside-diphosphate kinase: BBD41_04075.

[Pyrimidine ribonucleotide biosynthesis, UMP => UDP/UTP,CDP/CTP (module M00052, complete in this genome)]
(1) UMP <=> UDP. ATP + UMP <=> ADP + UDP (R00158, EC 2.7.4.22). Catalysed by uridylate kinase: BBD41_24745.
(2) UDP <=> UTP. ATP + UDP <=> ADP + UTP (R00156, EC 2.7.4.6). Catalysed by nucleoside-diphosphate kinase: BBD41_04075.
(3) UTP => CTP. ATP + UTP + Ammonia <=> ADP + Orthophosphate + CTP (R00571, EC 6.3.4.2). Catalysed by CTP synthase: BBD41_13595. Alternatively: ATP + UTP + L-Glutamine + H2O <=> ADP + Orthophosphate + CTP + L-Glutamate (R00573, EC 6.3.4.2). Catalysed by CTP synthase: BBD41_13595.
(4) CTP <=> CDP. ATP + CDP <=> ADP + CTP (R00570, EC 2.7.4.6). Catalysed by nucleoside-diphosphate kinase: BBD41_04075.

[Adenine ribonucleotide biosynthesis, IMP => ADP,ATP (module M00049, complete in this genome)]
(1) IMP => N6-(1,2-Dicarboxyethyl)-AMP. GTP + IMP + L-Aspartate <=> GDP + Orthophosphate + N6-(1,2-Dicarboxyethyl)-AMP (R01135, EC 6.3.4.4). Catalysed by adenylosuccinate synthase: BBD41_01340, BBD41_14445.
(2) N6-(1,2-Dicarboxyethyl)-AMP => AMP. N6-(1,2-Dicarboxyethyl)-AMP <=> Fumarate + AMP (R01083, EC 4.3.2.2). Catalysed by adenylosuccinate lyase: BBD41_10260.
(3) AMP <=> ADP. ATP + AMP <=> 2 ADP (R00127, EC 2.7.4.3). Catalysed by adenylate kinase: BBD41_17450.
(4) ADP <=> ATP. ATP + NDP <=> ADP + Nucleoside triphosphate (R00331, EC 2.7.4.6). Catalysed by nucleoside-diphosphate kinase: BBD41_04075.

[Adenine ribonucleotide degradation, AMP => Urate (module M00958, partly present)]
(1) AMP => IMP. Reaction R00181.
(2) IMP => Inosine. IMP + H2O <=> Inosine + Orthophosphate (R01126, EC 3.1.3.5). Catalysed by 5'-nucleotidase: BBD41_20835; 5'-nucleotidase / UDP-sugar diphosphatase: BBD41_29180.
(3) From the substrate of step 1: AMP => Adenosine. AMP + H2O <=> Adenosine + Orthophosphate (R00183, EC 3.1.3.5). Catalysed by 5'-nucleotidase: BBD41_20835; 5'-nucleotidase / UDP-sugar diphosphatase: BBD41_29180.
(4) Adenosine => Inosine. Adenosine + H2O <=> Inosine + Ammonia (R01560, EC 3.5.4.4). Catalysed by purine-nucleoside/S-methyl-5'-thioadenosine phosphorylase / adenosine deaminase: BBD41_05765.
(5) Inosine <=> Hypoxanthine. Inosine + Orthophosphate <=> Hypoxanthine + alpha-D-Ribose 1-phosphate (R01863, EC 2.4.2.1). Catalysed by purine-nucleoside phosphorylase: BBD41_04395; purine-nucleoside phosphorylase: BBD41_17890; purine-nucleoside/S-methyl-5'-thioadenosine phosphorylase / adenosine deaminase: BBD41_05765; purine/pyrimidine-nucleoside phosphorylase: BBD41_19850.
(6) Hypoxanthine => Xanthine. Reaction R01768 or R01769.
(7) Xanthine => Urate. Reaction R02103 or R02107.

[Guanine ribonucleotide degradation, GMP => Urate (module M00959, partly present)]
(1) GMP => Guanosine. GMP + H2O <=> Guanosine + Orthophosphate (R01227, EC 3.1.3.5). Catalysed by 5'-nucleotidase: BBD41_20835; 5'-nucleotidase / UDP-sugar diphosphatase: BBD41_29180.
(2) Guanosine <=> Guanine. Guanosine + Orthophosphate <=> Guanine + alpha-D-Ribose 1-phosphate (R02147, EC 2.4.2.1). Catalysed by purine-nucleoside phosphorylase: BBD41_04395; purine-nucleoside phosphorylase: BBD41_17890; purine-nucleoside/S-methyl-5'-thioadenosine phosphorylase / adenosine deaminase: BBD41_05765; purine/pyrimidine-nucleoside phosphorylase: BBD41_19850.
(3) Guanine => Xanthine. Guanine + H2O <=> Xanthine + Ammonia (R01676, EC 3.5.4.3). Catalysed by guanine deaminase: BBD41_09410, BBD41_27385.
(4) Xanthine => Urate. Reaction R02103 or R02107.

[Further reactions]
* Adenine <=> AMP. AMP + Diphosphate <=> Adenine + 5-Phospho-alpha-D-ribose 1-diphosphate (R00190, EC 2.4.2.7). Catalysed by adenine phosphoribosyltransferase: BBD41_06975.
* Adenine => Hypoxanthine. Adenine + H2O <=> Hypoxanthine + Ammonia (R01244, EC 3.5.4.2). Catalysed by adenine deaminase: BBD41_15835.
* Hypoxanthine => IMP. IMP + Diphosphate <=> Hypoxanthine + 5-Phospho-alpha-D-ribose 1-diphosphate (R01132, EC 2.4.2.8). Catalysed by hypoxanthine phosphoribosyltransferase: BBD41_13955.
* dGTP => Deoxyguanosine. dGTP + H2O <=> Deoxyguanosine + Triphosphate (R01856, EC 3.1.5.1). Catalysed by dGTPase: BBD41_19280.
* dGMP => Deoxyguanosine. dGMP + H2O <=> Deoxyguanosine + Orthophosphate (R01968, EC 3.1.3.5). Catalysed by 5'-nucleotidase: BBD41_20835; 5'-nucleotidase / UDP-sugar diphosphatase: BBD41_29180.
* Deoxyguanosine <=> Guanine. Deoxyguanosine + Orthophosphate <=> Guanine + 2-Deoxy-D-ribose 1-phosphate (R01969, EC 2.4.2.1). Catalysed by purine-nucleoside phosphorylase: BBD41_04395; purine-nucleoside phosphorylase: BBD41_17890.
* Guanine => GMP. GMP + Diphosphate <=> Guanine + 5-Phospho-alpha-D-ribose 1-diphosphate (R01229, EC 2.4.2.22, 2.4.2.8). Catalysed by hypoxanthine phosphoribosyltransferase: BBD41_13955; xanthine phosphoribosyltransferase: BBD41_11205, BBD41_22555.
* dGMP <=> dGDP. ATP + dGMP <=> ADP + dGDP (R02090, EC 2.7.4.8). Catalysed by guanylate kinase: BBD41_05205.
* Cytosine => Uracil. Cytosine + H2O <=> Uracil + Ammonia (R00974, EC 3.5.4.1). Catalysed by cytosine/creatinine deaminase: BBD41_28440.
* Uracil => UMP. UMP + Diphosphate <=> Uracil + 5-Phospho-alpha-D-ribose 1-diphosphate (R00966, EC 2.4.2.9). Catalysed by uracil phosphoribosyltransferase: BBD41_16350; pyrimidine operon attenuation protein / uracil phosphoribosyltransferase: BBD41_05700.
* UMP => Uridine. UMP + H2O <=> Uridine + Orthophosphate (R00963, EC 3.1.3.5). Catalysed by 5'-nucleotidase: BBD41_20835; 5'-nucleotidase / UDP-sugar diphosphatase: BBD41_29180.
* Uridine => UMP. ATP + Uridine <=> ADP + UMP (R00964, EC 2.7.1.48). Catalysed by uridine kinase: BBD41_12440, BBD41_28325.
* Uridine => UMP. GTP + Uridine <=> GDP + UMP (R00968, EC 2.7.1.48). Catalysed by uridine kinase: BBD41_12440, BBD41_28325.
* Uridine <=> Uracil. Uridine + Orthophosphate <=> Uracil + alpha-D-Ribose 1-phosphate (R01876, EC 2.4.2.2, 2.4.2.3). Catalysed by pyrimidine-nucleoside phosphorylase: deoA (BBD41_17895); uridine phosphorylase: BBD41_08890; purine/pyrimidine-nucleoside phosphorylase: BBD41_19850.
* CMP => Cytidine. CMP + H2O <=> Cytidine + Orthophosphate (R00511, EC 3.1.3.5). Catalysed by 5'-nucleotidase: BBD41_20835; 5'-nucleotidase / UDP-sugar diphosphatase: BBD41_29180.
* Cytidine => CMP. ATP + Cytidine <=> ADP + CMP (R00513, EC 2.7.1.48). Catalysed by uridine kinase: BBD41_12440, BBD41_28325.
* CMP <=> CDP. ATP + CMP <=> ADP + CDP (R00512, EC 2.7.4.25). Catalysed by CMP/dCMP kinase: BBD41_04190.
* Cytidine => CMP. GTP + Cytidine <=> GDP + CMP (R00517, EC 2.7.1.48). Catalysed by uridine kinase: BBD41_12440, BBD41_28325.
* Cytidine => Uridine. Cytidine + H2O <=> Uridine + Ammonia (R01878, EC 3.5.4.5). Catalysed by cytidine deaminase: BBD41_06070.
* Cytidine <=> Cytosine. Cytidine + Orthophosphate <=> Cytosine + alpha-D-Ribose 1-phosphate (R02296, EC 2.4.2.2). Catalysed by pyrimidine-nucleoside phosphorylase: deoA; purine/pyrimidine-nucleoside phosphorylase: BBD41_19850.
* dCMP => dUMP. dCMP + H2O <=> dUMP + Ammonia (R01663, EC 3.5.4.12). Catalysed by dCMP deaminase: BBD41_06280.
* dUMP => dUDP. ATP + dUMP <=> ADP + dUDP (R02098, EC 2.7.4.9). Catalysed by dTMP kinase: BBD41_14160.
* dUMP => Deoxyuridine. dUMP + H2O <=> Deoxyuridine + Orthophosphate (R02102, EC 3.1.3.5). Catalysed by 5'-nucleotidase: BBD41_20835; 5'-nucleotidase / UDP-sugar diphosphatase: BBD41_29180.
* Deoxyuridine => dUMP. ATP + Deoxyuridine <=> ADP + dUMP (R02099, EC 2.7.1.21). Catalysed by thymidine kinase: BBD41_26335.
* dCMP => Deoxycytidine. dCMP + H2O <=> Deoxycytidine + Orthophosphate (R01664, EC 3.1.3.5). Catalysed by 5'-nucleotidase: BBD41_20835; 5'-nucleotidase / UDP-sugar diphosphatase: BBD41_29180.
* dCMP <=> dCDP. ATP + dCMP <=> ADP + dCDP (R01665, EC 2.7.4.25). Catalysed by CMP/dCMP kinase: BBD41_04190.
* Deoxycytidine => Deoxyuridine. Deoxycytidine + H2O <=> Deoxyuridine + Ammonia (R02485, EC 3.5.4.5). Catalysed by cytidine deaminase: BBD41_06070.
* dTMP => Thymidine. dTMP + H2O <=> Thymidine + Orthophosphate (R01569, EC 3.1.3.5). Catalysed by 5'-nucleotidase: BBD41_20835; 5'-nucleotidase / UDP-sugar diphosphatase: BBD41_29180.
* Thymidine => dTMP. ATP + Thymidine <=> ADP + dTMP (R01567, EC 2.7.1.21). Catalysed by thymidine kinase: BBD41_26335.
* Thymidine <=> Thymine. Thymidine + Orthophosphate <=> Thymine + 2-Deoxy-D-ribose 1-phosphate (R01570, EC 2.4.2.2). Catalysed by pyrimidine-nucleoside phosphorylase: deoA; purine/pyrimidine-nucleoside phosphorylase: BBD41_19850.
* dTTP => dTMP. dTTP + H2O <=> dTMP + Diphosphate (R11323, EC 3.6.1.-). Catalysed by nucleoside triphosphate pyrophosphatase: BBD41_07255.
* Adenosine <=> Adenine. Adenosine + Orthophosphate <=> Adenine + alpha-D-Ribose 1-phosphate (R01561, EC 2.4.2.1). Catalysed by purine-nucleoside phosphorylase: BBD41_04395; purine-nucleoside phosphorylase: BBD41_17890; purine-nucleoside/S-methyl-5'-thioadenosine phosphorylase / adenosine deaminase: BBD41_05765; purine/pyrimidine-nucleoside phosphorylase: BBD41_19850.
* Xanthine => Xanthosine 5'-phosphate. Xanthosine 5'-phosphate + Diphosphate <=> Xanthine + 5-Phospho-alpha-D-ribose 1-diphosphate (R02142, EC 2.4.2.22, 2.4.2.8). Catalysed by hypoxanthine phosphoribosyltransferase: BBD41_13955; xanthine phosphoribosyltransferase: BBD41_11205, BBD41_22555.
* Xanthosine 5'-phosphate => Xanthosine. Xanthosine 5'-phosphate + H2O <=> Xanthosine + Orthophosphate (R02719, EC 3.1.3.5). Catalysed by 5'-nucleotidase: BBD41_20835; 5'-nucleotidase / UDP-sugar diphosphatase: BBD41_29180.
* Xanthosine <=> Xanthine. Xanthosine + Orthophosphate <=> Xanthine + alpha-D-Ribose 1-phosphate (R02297, EC 2.4.2.1). Catalysed by purine-nucleoside phosphorylase: BBD41_04395; purine-nucleoside phosphorylase: BBD41_17890; purine/pyrimidine-nucleoside phosphorylase: BBD41_19850.
* ATP => dATP. ATP + Formate <=> dATP + CO2 + H2O (R11634, EC 1.1.98.6). Catalysed by ribonucleoside-triphosphate reductase (formate): BBD41_06905.
* GTP => dGTP. GTP + Formate <=> dGTP + CO2 + H2O (R11633, EC 1.1.98.6). Catalysed by ribonucleoside-triphosphate reductase (formate): BBD41_06905.
* UTP => UMP. UTP + H2O <=> UMP + Diphosphate (R00662, EC 3.6.1.-). Catalysed by nucleoside triphosphate pyrophosphatase: BBD41_07255.
* UTP => dUTP. UTP + Formate <=> dUTP + CO2 + H2O (R11635, EC 1.1.98.6). Catalysed by ribonucleoside-triphosphate reductase (formate): BBD41_06905.
* CTP => CMP. CTP + H2O <=> CMP + Diphosphate (R00515, EC 3.6.1.-). Catalysed by nucleoside triphosphate pyrophosphatase: BBD41_07255.
* CTP => dCTP. CTP + Formate <=> dCTP + CO2 + H2O (R11636, EC 1.1.98.6). Catalysed by ribonucleoside-triphosphate reductase (formate): BBD41_06905.
* XTP => Xanthosine 5'-phosphate. XTP + H2O <=> Xanthosine 5'-phosphate + Diphosphate (R02720, EC 3.6.1.66). Catalysed by XTP/dITP diphosphohydrolase: BBD41_07445.
* dIDP <=> dITP. ATP + dIDP <=> ADP + dITP (R03530, EC 2.7.4.6). Catalysed by nucleoside-diphosphate kinase: BBD41_04075.
* dITP => 2'-Deoxyinosine 5'-phosphate. dITP + H2O <=> 2'-Deoxyinosine 5'-phosphate + Diphosphate (R03531, EC 3.6.1.66). Catalysed by XTP/dITP diphosphohydrolase: BBD41_07445.
* 2'-Deoxyinosine 5'-phosphate => Deoxyinosine. 2'-Deoxyinosine 5'-phosphate + H2O <=> Deoxyinosine + Orthophosphate (R12958, EC 3.1.3.5). Catalysed by 5'-nucleotidase: BBD41_20835; 5'-nucleotidase / UDP-sugar diphosphatase: BBD41_29180.
* Deoxyinosine <=> Hypoxanthine. Deoxyinosine + Orthophosphate <=> Hypoxanthine + 2-Deoxy-D-ribose 1-phosphate (R02748, EC 2.4.2.1). Catalysed by purine-nucleoside phosphorylase: BBD41_04395; purine-nucleoside phosphorylase: BBD41_17890.
* IDP <=> ITP. ATP + IDP <=> ADP + ITP (R00722, EC 2.7.4.6). Catalysed by nucleoside-diphosphate kinase: BBD41_04075.
* dAMP <=> dADP. ATP + dAMP <=> ADP + dADP (R01547, EC 2.7.4.3). Catalysed by adenylate kinase: BBD41_17450.
* dAMP => Deoxyadenosine. dAMP + H2O <=> Deoxyadenosine + Orthophosphate (R02088, EC 3.1.3.5). Catalysed by 5'-nucleotidase: BBD41_20835; 5'-nucleotidase / UDP-sugar diphosphatase: BBD41_29180.
* Deoxyadenosine <=> Adenine. Deoxyadenosine + Orthophosphate <=> Adenine + 2-Deoxy-D-ribose 1-phosphate (R02557, EC 2.4.2.1). Catalysed by purine-nucleoside phosphorylase: BBD41_04395; purine-nucleoside phosphorylase: BBD41_17890.

[Modules complete in this genome]
* Adenine ribonucleotide biosynthesis, IMP => ADP,ATP (M00049)
* Guanine ribonucleotide biosynthesis, IMP => GDP,GTP (M00050)
* Pyrimidine ribonucleotide biosynthesis, UMP => UDP/UTP,CDP/CTP (M00052)
* Deoxyribonucleotide biosynthesis, ADP/GDP/CDP/UDP => dATP/dGTP/dCTP/dUTP (M00053)
* Pyrimidine deoxyribonucleotide biosynthesis, UDP => dTTP (M00938)
